# Metabolic pathways - Gordonia amarae (part 7 of 9)
KEGG pathway gam01100
Organism: Gordonia amarae (Prokaryotes > Bacteria > Actinomycetota > Gordonia)
The steps and any description are KEGG's general ones. This genome's genes are matched to them by orthology.
Only part of this genome's gene assignments is listed here.

## Further reactions
- (S)-Methylmalonate semialdehyde <=> L-3-Aminoisobutanoate. L-3-Aminoisobutanoate + 2-Oxoglutarate <=> (S)-Methylmalonate semialdehyde + L-Glutamate (R04188, EC 2.6.1.22). Catalysed by 4-aminobutyrate aminotransferase / (S)-3-amino-2-methylpropionate transaminase / 5-aminovalerate transaminase: gabT.
- 2-Methylpropanoyl-CoA <=> [Dihydrolipoyllysine-residue (2-methylpropanoyl)transferase] S-(2-methylpropanoyl)dihydrolipoyllysine. 2-Methylpropanoyl-CoA + Enzyme N6-(dihydrolipoyl)lysine <=> CoA + [Dihydrolipoyllysine-residue (2-methylpropanoyl)transferase] S-(2-methylpropanoyl)dihydrolipoyllysine (R02662, EC 2.3.1.168). Catalysed by 2-oxoisovalerate dehydrogenase E2 component (dihydrolipoyl transacylase): GII34_19710.
- 2-Phenylacetamide <=> Phenylacetic acid. 2-Phenylacetamide + H2O <=> Phenylacetic acid + Ammonia (R02540, EC 3.5.1.4). Catalysed by amidase: GII34_02670, GII34_20875.
- Phenylacetic acid <=> Phenylacetaldehyde. Phenylacetaldehyde + NAD+ + H2O <=> Phenylacetic acid + NADH + H+ (R02536, EC 1.2.1.39). Catalysed by phenylacetaldehyde dehydrogenase: GII34_18670.
- Benzene-1,2,4-triol <=> 2-Maleylacetate. Benzene-1,2,4-triol + Oxygen <=> 2-Maleylacetate (R03891, EC 1.13.11.37). Catalysed by hydroxyquinol 1,2-dioxygenase: GII34_02385, GII34_22300.
- Benzene-1,2,4-triol <=> 3-Hydroxy-cis,cis-muconate. Benzene-1,2,4-triol + Oxygen <=> 3-Hydroxy-cis,cis-muconate (R04061, EC 1.13.11.37). Catalysed by hydroxyquinol 1,2-dioxygenase: GII34_02385, GII34_22300.
- L-Phenylalanine <=> 2-Phenylacetamide. L-Phenylalanine + Oxygen <=> 2-Phenylacetamide + CO2 (R00698, EC 1.11.1.21). Catalysed by catalase-peroxidase: katG (GII34_12800).
- 4-Hydroxyphenylacetaldehyde <=> 4-Hydroxyphenylacetate. 4-Hydroxyphenylacetaldehyde + NAD+ + H2O <=> 4-Hydroxyphenylacetate + NADH + H+ (R02695, EC 1.2.1.39). Catalysed by phenylacetaldehyde dehydrogenase: GII34_18670.
- Mandelonitrile <=> Prunasin. Prunasin + H2O <=> Mandelonitrile + D-Glucose (R02558, EC 3.2.1.21). Catalysed by beta-glucosidase: GII34_15000; beta-glucosidase: GII34_06445.
- Prunasin <=> Amygdalin. Prunasin + D-Glucose <=> Amygdalin + H2O (R02985, EC 3.2.1.21). Catalysed by beta-glucosidase: GII34_15000; beta-glucosidase: GII34_06445.
- Quercetin <=> Isoquercitrin. Isoquercitrin + H2O <=> Quercetin + beta-D-Glucose (R13065, EC 3.2.1.21). Catalysed by beta-glucosidase: GII34_15000; beta-glucosidase: GII34_06445.
- 4-Coumaryl alcohol <=> p-Hydroxyphenyl lignin (R04007, EC 1.11.1.21). Catalysed by catalase-peroxidase: katG.
- Coniferyl alcohol <=> Guaiacyl lignin (R02596, EC 1.11.1.21). Catalysed by catalase-peroxidase: katG.
- Sinapyl alcohol <=> Syringyl lignin (R03919, EC 1.11.1.21). Catalysed by catalase-peroxidase: katG.
- Itaconate <=> Itaconyl-CoA. ATP + Itaconate + CoA <=> ADP + Orthophosphate + Itaconyl-CoA (R02404, EC 6.2.1.5). Catalysed by succinyl-CoA synthetase alpha subunit: sucD; succinyl-CoA synthetase beta subunit: sucC.
- Itaconate <=> Itaconyl-CoA. Succinyl-CoA + Itaconate <=> Succinate + Itaconyl-CoA (R02407, EC 2.8.3.-). Catalysed by itaconate CoA-transferase: GII34_05115, GII34_19900, GII34_22320.
- 2-Deoxy-5-keto-D-gluconic acid 6-phosphate <=> 2-Deoxy-5-keto-D-gluconic acid. 2-Deoxy-5-keto-D-gluconic acid + ATP <=> 2-Deoxy-5-keto-D-gluconic acid 6-phosphate + ADP (R05661, EC 2.7.1.92). Catalysed by 5-dehydro-2-deoxygluconokinase: iolC (GII34_00985).
- D-Fructose 6-phosphate <=> D-Fructose 1,6-bisphosphate. Diphosphate + D-Fructose 6-phosphate <=> Orthophosphate + D-Fructose 1,6-bisphosphate (R00764, EC 2.7.1.90). Catalysed by ATP-dependent phosphofructokinase / diphosphate-dependent phosphofructokinase: GII34_15630.
- GTP <=> GMP. GTP + H2O <=> GMP + Diphosphate (R00426, EC 3.6.1.9). Catalysed by nucleoside triphosphate diphosphatase: GII34_06830.
- GTP <=> Guanosine 3'-diphosphate 5'-triphosphate. ATP + GTP <=> AMP + Guanosine 3'-diphosphate 5'-triphosphate (R00429, EC 2.7.6.5). Catalysed by GTP diphosphokinase / guanosine-3',5'-bis(diphosphate) 3'-diphosphatase: GII34_10860; GTP pyrophosphokinase: GII34_01865.
- Guanosine 3'-diphosphate 5'-triphosphate <=> Guanosine 3',5'-bis(diphosphate). Guanosine 3'-diphosphate 5'-triphosphate + H2O <=> Guanosine 3',5'-bis(diphosphate) + Orthophosphate (R03409, EC 3.6.1.11, 3.6.1.40). Catalysed by exopolyphosphatase / guanosine-5'-triphosphate,3'-diphosphate pyrophosphatase: GII34_03845, GII34_06890.
- Guanosine 3',5'-bis(diphosphate) <=> GDP. Guanosine 3',5'-bis(diphosphate) + H2O <=> GDP + Diphosphate (R00336, EC 3.1.7.2). Catalysed by GTP diphosphokinase / guanosine-3',5'-bis(diphosphate) 3'-diphosphatase: GII34_10860.
- GDP <=> GTP. GTP + Pyruvate <=> GDP + Phosphoenolpyruvate (R00430, EC 2.7.1.40). Catalysed by pyruvate kinase: pyk.
- GTP <=> 3',5'-Cyclic GMP. GTP <=> 3',5'-Cyclic GMP + Diphosphate (R00434, EC 4.6.1.1). Catalysed by adenylate cyclase: GII34_01820, GII34_02710, GII34_05765, GII34_11600.
- Guanosine <=> Guanine. Guanosine + H2O <=> Guanine + D-Ribose (R01677, EC 3.2.2.1). Catalysed by purine nucleosidase: GII34_12005.
- Guanine <=> GMP. GMP + Diphosphate <=> Guanine + 5-Phospho-alpha-D-ribose 1-diphosphate (R01229, EC 2.4.2.8). Catalysed by hypoxanthine phosphoribosyltransferase: hpt (GII34_19075).
- Xanthosine <=> Xanthine. Xanthosine + H2O <=> Xanthine + D-Ribose (R02143, EC 3.2.2.1). Catalysed by purine nucleosidase: GII34_12005.
- Xanthine <=> Xanthosine 5'-phosphate. Xanthosine 5'-phosphate + Diphosphate <=> Xanthine + 5-Phospho-alpha-D-ribose 1-diphosphate (R02142, EC 2.4.2.8). Catalysed by hypoxanthine phosphoribosyltransferase: hpt.
- Xanthosine 5'-phosphate <=> Xanthosine. Xanthosine 5'-phosphate + H2O <=> Xanthosine + Orthophosphate (R02719, EC 3.1.3.5). Catalysed by 5'-nucleotidase: GII34_01165; 5'/3'-nucleotidase: GII34_03720, GII34_07450.
- Xanthosine <=> Xanthine. Xanthosine + Orthophosphate <=> Xanthine + alpha-D-Ribose 1-phosphate (R02297, EC 2.4.2.1). Catalysed by purine-nucleoside phosphorylase: deoD.
- 1,7-Dimethylxanthine <=> 5-Acetylamino-6-formylamino-3-methyluracil (R07940, EC 2.3.1.5). Catalysed by arylamine N-acetyltransferase: GII34_13175.
- dGTP <=> dGMP. dGTP + H2O <=> dGMP + Diphosphate (R01855, EC 3.6.1.-). Catalysed by XTP/dITP diphosphohydrolase: GII34_08865.
- dGTP <=> Deoxyguanosine. dGTP + H2O <=> Deoxyguanosine + Triphosphate (R01856, EC 3.1.5.1). Catalysed by dGTPase: GII34_15010.
- Deoxyguanosine <=> dGMP. dGMP + H2O <=> Deoxyguanosine + Orthophosphate (R01968, EC 3.1.3.5). Catalysed by 5'-nucleotidase: GII34_01165; 5'/3'-nucleotidase: GII34_03720, GII34_07450.
- Deoxyguanosine <=> Guanine. Deoxyguanosine + Orthophosphate <=> Guanine + 2-Deoxy-D-ribose 1-phosphate (R01969, EC 2.4.2.1). Catalysed by purine-nucleoside phosphorylase: deoD.
- Dihydrofolate <=> Folate. Dihydrofolate + NAD+ <=> Folate + NADH + H+ (R02235, EC 1.5.1.3). Catalysed by dihydrofolate reductase: GII34_10130.
- Folate <=> Tetrahydrofolate. Tetrahydrofolate + 2 NAD+ <=> Folate + 2 NADH + 2 H+ (R00937, EC 1.5.1.3). Catalysed by dihydrofolate reductase: GII34_10130.
- Tetrahydrofolate <=> 10-Formyltetrahydrofolate. 10-Formyltetrahydrofolate + H2O <=> Formate + Tetrahydrofolate (R00944, EC 3.5.1.10). Catalysed by formyltetrahydrofolate deformylase: purU (GII34_02210).
- Folinic acid <=> 5,10-Methenyltetrahydrofolate. ATP + Folinic acid + H+ <=> ADP + Orthophosphate + 5,10-Methenyltetrahydrofolate (R02301, EC 6.3.3.2). Catalysed by 5-formyltetrahydrofolate cyclo-ligase: GII34_06295.
- Tetrahydrofolate <=> 10-Formyltetrahydrofolate. L-Methionyl-tRNA + 10-Formyltetrahydrofolate <=> Tetrahydrofolate + N-Formylmethionyl-tRNA (R03940, EC 2.1.2.9). Catalysed by methionyl-tRNA formyltransferase: GII34_12540.
- Tetrahydrofolate <=> 5,10-Methenyltetrahydrofolate. 5'-Phosphoribosylglycinamide + 5,10-Methenyltetrahydrofolate + H2O <=> 5'-Phosphoribosyl-N-formylglycinamide + Tetrahydrofolate (R04326, EC 2.1.2.2). Catalysed by phosphoribosylglycinamide formyltransferase 1: GII34_04810.
- Folate <=> Tetrahydrofolate. Tetrahydrofolate + 2 NADP+ <=> Folate + 2 NADPH + 2 H+ (R00940, EC 1.5.1.3). Catalysed by dihydrofolate reductase: GII34_10130.
- Dihydrofolate <=> Folate. Dihydrofolate + NADP+ <=> Folate + NADPH + H+ (R02236, EC 1.5.1.3). Catalysed by dihydrofolate reductase: GII34_10130.
- L-Methionine <=> Methanethiol. O-Acetyl-L-homoserine + Methanethiol <=> L-Methionine + Acetate (R00651, EC 2.5.1.49). Catalysed by O-acetylhomoserine (thiol)-lyase: GII34_07825.
- Thiosulfate <=> Sulfite. Thiosulfate + Cyanide ion <=> Sulfite + Thiocyanate (R01931, EC 2.8.1.1). Catalysed by thiosulfate/3-mercaptopyruvate sulfurtransferase: GII34_05435, GII34_08120, GII34_21080.
- Adenylyl sulfate <=> P1,P4-Bis(5'-adenosyl)tetraphosphate. Adenylyl sulfate + ATP <=> Sulfate + P1,P4-Bis(5'-adenosyl)tetraphosphate (R01618, EC 2.7.7.53). Catalysed by ATP adenylyltransferase: GII34_10760.
- AMP <=> Adenosine. ATP + Adenosine <=> ADP + AMP (R00185, EC 2.7.1.20). Catalysed by adenosine kinase: GII34_14550.
- Adenosine <=> Adenine. Adenosine + H2O <=> Adenine + D-Ribose (R01245, EC 3.2.2.1). Catalysed by purine nucleosidase: GII34_12005.
- Adenosine <=> Adenine. Adenosine + Orthophosphate <=> Adenine + alpha-D-Ribose 1-phosphate (R01561, EC 2.4.2.1). Catalysed by purine-nucleoside phosphorylase: deoD; purine-nucleoside/S-methyl-5'-thioadenosine phosphorylase / adenosine deaminase: pgeF.
- AMP <=> Adenine. AMP + Diphosphate <=> Adenine + 5-Phospho-alpha-D-ribose 1-diphosphate (R00190, EC 2.4.2.7). Catalysed by adenine phosphoribosyltransferase: GII34_10855.
- P1,P4-Bis(5'-adenosyl)tetraphosphate <=> ADP. ADP + ATP <=> Orthophosphate + P1,P4-Bis(5'-adenosyl)tetraphosphate (R00126, EC 2.7.7.53). Catalysed by ATP adenylyltransferase: GII34_10760.
- ATP <=> AMP. ATP + H2O <=> AMP + Diphosphate (R00087, EC 3.6.1.9). Catalysed by nucleoside triphosphate diphosphatase: GII34_06830.
- ATP <=> 3',5'-Cyclic AMP. ATP <=> 3',5'-Cyclic AMP + Diphosphate (R00089, EC 4.6.1.1). Catalysed by adenylate cyclase: GII34_01820, GII34_02710, GII34_05765, GII34_11600.
- 3',5'-Cyclic AMP <=> AMP. 3',5'-Cyclic AMP + H2O <=> AMP (R00191, EC 3.1.4.53). Catalysed by 3',5'-cyclic-AMP phosphodiesterase: GII34_01595.
- dATP <=> dADP. dATP + Pyruvate <=> dADP + Phosphoenolpyruvate (R01138, EC 2.7.1.40). Catalysed by pyruvate kinase: pyk.
- dADP <=> dAMP. ATP + dAMP <=> ADP + dADP (R01547, EC 2.7.4.3). Catalysed by adenylate kinase: GII34_17595.
- dAMP <=> Deoxyadenosine. dAMP + H2O <=> Deoxyadenosine + Orthophosphate (R02088, EC 3.1.3.5). Catalysed by 5'-nucleotidase: GII34_01165; 5'/3'-nucleotidase: GII34_03720, GII34_07450.
- Deoxyadenosine <=> Deoxyinosine. Deoxyadenosine + H2O <=> Deoxyinosine + Ammonia (R02556, EC 3.5.4.4). Catalysed by adenosine deaminase: GII34_07890.
- Deoxyadenosine <=> Adenine. Deoxyadenosine + Orthophosphate <=> Adenine + 2-Deoxy-D-ribose 1-phosphate (R02557, EC 2.4.2.1). Catalysed by purine-nucleoside phosphorylase: deoD.
- Dimethyl sulfone <=> Methanesulfonic acid. Dimethyl sulfone + 2 Reduced FMN + 2 Oxygen <=> Methanesulfonic acid + Formaldehyde + 2 FMN + 2 H2O (R10203, EC 1.14.14.35). Catalysed by dimethylsulfone monooxygenase: sfnG (GII34_02815).
- Methanesulfonic acid <=> Sulfite. Methanesulfonic acid + Reduced FMN + Oxygen <=> FMN + Sulfite + H2O + Formaldehyde (R10206, EC 1.14.14.34, 1.14.14.5). Catalysed by FMN reductase: GII34_11690; alkanesulfonate monooxygenase: GII34_05465, GII34_06930, GII34_16670.
- Cob(I)yrinate a,c diamide <=> Adenosyl cobyrinate a,c diamide. Cob(I)yrinate a,c diamide + ATP <=> Adenosyl cobyrinate a,c diamide + Triphosphate (R05220, EC 2.5.1.17). Catalysed by cob(I)alamin adenosyltransferase: GII34_08645; cob(I)alamin adenosyltransferase: cobO.
- 1-(5'-Phosphoribosyl)-5-amino-4-imidazolecarboxamide <=> 5-Amino-4-imidazolecarboxyamide. 1-(5'-Phosphoribosyl)-5-amino-4-imidazolecarboxamide + Diphosphate <=> 5-Amino-4-imidazolecarboxyamide + 5-Phospho-alpha-D-ribose 1-diphosphate (R04378, EC 2.4.2.7). Catalysed by adenine phosphoribosyltransferase: GII34_10855.
- Inosine <=> Hypoxanthine. Inosine + H2O <=> Hypoxanthine + D-Ribose (R01770, EC 3.2.2.1). Catalysed by purine nucleosidase: GII34_12005.
- Hypoxanthine <=> Deoxyinosine. Deoxyinosine + Orthophosphate <=> Hypoxanthine + 2-Deoxy-D-ribose 1-phosphate (R02748, EC 2.4.2.1). Catalysed by purine-nucleoside phosphorylase: deoD.
- IMP <=> Hypoxanthine. IMP + Diphosphate <=> Hypoxanthine + 5-Phospho-alpha-D-ribose 1-diphosphate (R01132, EC 2.4.2.8). Catalysed by hypoxanthine phosphoribosyltransferase: hpt.
- Dimethylallyl diphosphate <=> tRNA containing 6-isopentenyladenosine. Dimethylallyl diphosphate + tRNA adenine <=> Diphosphate + tRNA containing 6-isopentenyladenosine (R01122, EC 2.5.1.75). Catalysed by tRNA dimethylallyltransferase: miaA (GII34_10260).
- 3-Methyl-2-oxobutanoic acid <=> L-Valine. L-Valine + Pyruvate <=> 3-Methyl-2-oxobutanoic acid + L-Alanine (R01215, EC 2.6.1.66). Catalysed by alanine-synthesizing transaminase: GII34_16760, GII34_20320.
- 3-Methyl-2-oxobutanoic acid <=> [Dihydrolipoyllysine-residue (2-methylpropanoyl)transferase] S-(2-methylpropanoyl)dihydrolipoyllysine. 3-Methyl-2-oxobutanoic acid + Enzyme N6-(lipoyl)lysine <=> [Dihydrolipoyllysine-residue (2-methylpropanoyl)transferase] S-(2-methylpropanoyl)dihydrolipoyllysine + CO2 (R01701, EC 1.2.4.4). Catalysed by 2-oxoisovalerate dehydrogenase E1 component subunit alpha: GII34_19720; 2-oxoisovalerate dehydrogenase E1 component subunit beta: GII34_19715.
- 2-Oxobutanoate <=> 2-(alpha-Hydroxypropyl)thiamine diphosphate. 2-Oxobutanoate + Thiamin diphosphate <=> 2-(alpha-Hydroxypropyl)thiamine diphosphate + CO2 (R10996, EC 1.2.4.4). Catalysed by 2-oxoisovalerate dehydrogenase E1 component subunit alpha: GII34_19720; 2-oxoisovalerate dehydrogenase E1 component subunit beta: GII34_19715.
- 2-(alpha-Hydroxypropyl)thiamine diphosphate <=> Enzyme N6-(S-propyldihydrolipoyl)lysine. 2-(alpha-Hydroxypropyl)thiamine diphosphate + Enzyme N6-(lipoyl)lysine <=> Enzyme N6-(S-propyldihydrolipoyl)lysine + Thiamin diphosphate (R10997, EC 1.2.4.4). Catalysed by 2-oxoisovalerate dehydrogenase E1 component subunit alpha: GII34_19720; 2-oxoisovalerate dehydrogenase E1 component subunit beta: GII34_19715.
- (S)-3-Methyl-2-oxopentanoic acid <=> [Dihydrolipoyllysine-residue (2-methylpropanoyl)transferase] S-(2-methylbutanoyl)dihydrolipoyllysine. (S)-3-Methyl-2-oxopentanoic acid + Enzyme N6-(lipoyl)lysine <=> [Dihydrolipoyllysine-residue (2-methylpropanoyl)transferase] S-(2-methylbutanoyl)dihydrolipoyllysine + CO2 (R04225, EC 1.2.4.4). Catalysed by 2-oxoisovalerate dehydrogenase E1 component subunit alpha: GII34_19720; 2-oxoisovalerate dehydrogenase E1 component subunit beta: GII34_19715.
- (S)-2-Methylbutanoyl-CoA <=> [Dihydrolipoyllysine-residue (2-methylpropanoyl)transferase] S-(2-methylbutanoyl)dihydrolipoyllysine. (S)-2-Methylbutanoyl-CoA + Enzyme N6-(dihydrolipoyl)lysine <=> CoA + [Dihydrolipoyllysine-residue (2-methylpropanoyl)transferase] S-(2-methylbutanoyl)dihydrolipoyllysine (R03174, EC 2.3.1.168). Catalysed by 2-oxoisovalerate dehydrogenase E2 component (dihydrolipoyl transacylase): GII34_19710.
- D-Fructose <=> D-Fructose 6-phosphate. ATP + D-Fructose <=> ADP + D-Fructose 6-phosphate (R00760, EC 2.7.1.4). Catalysed by fructokinase: GII34_05960.
- D-Fructose 1-phosphate <=> Glycerone phosphate. D-Fructose 1-phosphate <=> Glycerone phosphate + D-Glyceraldehyde (R02568, EC 4.1.2.13). Catalysed by fructose-bisphosphate aldolase, class II: fbaA.
- D-Fructose 1-phosphate <=> D-Fructose 1,6-bisphosphate. ATP + D-Fructose 1-phosphate <=> ADP + D-Fructose 1,6-bisphosphate (R13203, EC 2.7.1.56). Catalysed by 1-phosphofructokinase: GII34_10290.
- D-Fructose <=> D-Fructose 1-phosphate. Protein N(pi)-phospho-L-histidine + D-Fructose <=> Protein histidine + D-Fructose 1-phosphate (R03232, EC 2.7.1.202). Catalysed by fructose PTS system EIIBC or EIIC component: GII34_10285.
- beta-D-Glucose <=> beta-D-Glucose 6-phosphate. ATP + beta-D-Glucose <=> ADP + beta-D-Glucose 6-phosphate (R01600, EC 2.7.1.2). Catalysed by glucokinase: GII34_14440.
- beta-D-Glucose <=> beta-D-Glucose 6-phosphate. Polyphosphate + beta-D-Glucose <=> Polyphosphate + beta-D-Glucose 6-phosphate (R02187, EC 2.7.1.63). Catalysed by polyphosphate glucokinase: GII34_10430.
- CTP <=> CMP. CTP + H2O <=> CMP + Diphosphate (R00515, EC 3.6.1.9). Catalysed by nucleoside triphosphate diphosphatase: GII34_06830.
- CMP <=> Cytidine. CMP + H2O <=> Cytidine + Orthophosphate (R00511, EC 3.1.3.5). Catalysed by 5'-nucleotidase: GII34_01165; 5'/3'-nucleotidase: GII34_03720, GII34_07450.
- Cytidine <=> Uridine. Cytidine + H2O <=> Uridine + Ammonia (R01878, EC 3.5.4.5). Catalysed by cytidine deaminase: GII34_07880.
- Uracil <=> Cytosine. Cytosine + H2O <=> Uracil + Ammonia (R00974, EC 3.5.4.1). Catalysed by cytosine/creatinine deaminase: GII34_11275.
- CMP <=> Cytidine. ATP + Cytidine <=> ADP + CMP (R00513, EC 2.7.1.48). Catalysed by uridine kinase: GII34_14865.
- CMP <=> Cytidine. UTP + Cytidine <=> UDP + CMP (R00516). Catalysed by uridine kinase: GII34_14865.
- CMP <=> Cytidine. GTP + Cytidine <=> GDP + CMP (R00517, EC 2.7.1.48). Catalysed by uridine kinase: GII34_14865.
- CMP <=> Cytidine. dATP + Cytidine <=> dADP + CMP (R01548). Catalysed by uridine kinase: GII34_14865.
- CMP <=> Cytidine. dGTP + Cytidine <=> dGDP + CMP (R02091). Catalysed by uridine kinase: GII34_14865.
- CMP <=> Cytidine. dCTP + Cytidine <=> dCDP + CMP (R02371). Catalysed by uridine kinase: GII34_14865.
- CMP <=> Cytidine. dUTP + Cytidine <=> dUDP + CMP (R02372). Catalysed by uridine kinase: GII34_14865.
- CDP <=> CMP. ATP + CMP <=> ADP + CDP (R00512, EC 2.7.4.25). Catalysed by CMP/dCMP kinase: GII34_13360.
- dCTP <=> dUTP. dCTP + H2O <=> dUTP + Ammonia (R02325, EC 3.5.4.13). Catalysed by dCTP deaminase: GII34_20335.
- dUDP <=> dUMP. ATP + dUMP <=> ADP + dUDP (R02098, EC 2.7.4.9). Catalysed by dTMP kinase: GII34_17395.
- (S)-5-Amino-3-oxohexanoic acid <=> L-3-Aminobutyryl-CoA. (S)-5-Amino-3-oxohexanoic acid + Acetyl-CoA <=> L-3-Aminobutyryl-CoA + Acetoacetate (R10564, EC 2.3.1.247). Catalysed by 3-keto-5-aminohexanoate cleavage enzyme: GII34_19725.
- Cadaverine <=> 5-Aminopentanal. Cadaverine + H2O + Oxygen <=> 5-Aminopentanal + Ammonia + Hydrogen peroxide (R06740, EC 1.4.3.21). Catalysed by primary-amine oxidase: GII34_03520.
- L-Serine <=> Dehydroalanine. L-Serine <=> Dehydroalanine + H2O (R00590, EC 4.3.1.17). Catalysed by L-serine dehydratase: GII34_03075.
- L-Serine <=> L-Cysteine. L-Serine + Hydrogen sulfide <=> L-Cysteine + H2O (R00891, EC 4.2.1.22). Catalysed by cystathionine beta-synthase: GII34_07025.
- L-Serine <=> 5,10-Methylenetetrahydromethanopterin. L-Serine + 5,6,7,8-Tetrahydromethanopterin <=> 5,10-Methylenetetrahydromethanopterin + Glycine + H2O (R09099, EC 2.1.2.1). Catalysed by glycine hydroxymethyltransferase: GII34_07170.
- D-Glycerate <=> 2-Hydroxy-3-oxopropanoate. D-Glycerate + NAD+ <=> 2-Hydroxy-3-oxopropanoate + NADH + H+ (R01745, EC 1.1.1.60). Catalysed by 2-hydroxy-3-oxopropionate reductase: GII34_05130.
- D-Glycerate <=> 2-Hydroxy-3-oxopropanoate. D-Glycerate + NADP+ <=> 2-Hydroxy-3-oxopropanoate + NADPH + H+ (R01747, EC 1.1.1.60). Catalysed by 2-hydroxy-3-oxopropionate reductase: GII34_05130.
- Chitobiose <=> N-Acetyl-D-glucosamine. Chitobiose + H2O <=> 2 N-Acetyl-D-glucosamine (R00022, EC 3.2.1.52). Catalysed by beta-N-acetylhexosaminidase: GII34_02895.
- Uroporphyrinogen I <=> Coproporphyrinogen I. Uroporphyrinogen I <=> Coproporphyrinogen I + 4 CO2 (R04972, EC 4.1.1.37). Catalysed by uroporphyrinogen decarboxylase: hemE.
- Protoporphyrin <=> Magnesium protoporphyrin. ATP + Protoporphyrin + Magnesium cation + H2O <=> ADP + Orthophosphate + Magnesium protoporphyrin + 2 H+ (R03877, EC 6.6.1.1). Catalysed by magnesium chelatase subunit D: GII34_09900; magnesium chelatase subunit I: GII34_04845.
- Heme <=> Heme O. Heme + H2O + trans,trans-Farnesyl diphosphate <=> Heme O + Diphosphate (R07411, EC 2.5.1.141). Catalysed by heme o synthase: GII34_12350.
- Heme O <=> Heme A. Heme O + H2O + 2 Acceptor <=> Heme A + 2 Reduced acceptor (R07412, EC 1.17.99.9). Catalysed by heme a synthase: GII34_12335.
- Heme <=> Biliverdin. Heme + 6 Reduced ferredoxin + 3 Oxygen + 6 H+ <=> Biliverdin + Fe2+ + CO + 6 Oxidized ferredoxin + 3 H2O (R11579, EC 1.14.15.20). Catalysed by heme oxygenase (biliverdin-producing, ferredoxin): GII34_14660.
- Hydroxyproline <=> L-1-Pyrroline-3-hydroxy-5-carboxylate. Hydroxyproline + NAD+ <=> L-1-Pyrroline-3-hydroxy-5-carboxylate + NADH + H+ (R03291, EC 1.5.1.2). Catalysed by pyrroline-5-carboxylate reductase: proC.
- Hydroxyproline <=> L-1-Pyrroline-3-hydroxy-5-carboxylate. Hydroxyproline + NADP+ <=> L-1-Pyrroline-3-hydroxy-5-carboxylate + NADPH + H+ (R03293, EC 1.5.1.2). Catalysed by pyrroline-5-carboxylate reductase: proC.
- L-Proline <=> D-Proline (R01255, EC 5.1.1.4). Catalysed by proline racemase: GII34_11180, GII34_11225.
- alpha-D-Ribose 1-phosphate <=> D-Ribose 5-phosphate (R01057, EC 5.4.2.2). Catalysed by phosphoglucomutase: GII34_16780.
- UMP <=> UTP. UTP + H2O <=> UMP + Diphosphate (R00662, EC 3.6.1.9). Catalysed by nucleoside triphosphate diphosphatase: GII34_06830.
- UMP <=> Uridine. UMP + H2O <=> Uridine + Orthophosphate (R00963, EC 3.1.3.5). Catalysed by 5'-nucleotidase: GII34_01165; 5'/3'-nucleotidase: GII34_03720, GII34_07450.
- UMP <=> Uracil. UMP + Diphosphate <=> Uracil + 5-Phospho-alpha-D-ribose 1-diphosphate (R00966, EC 2.4.2.9). Catalysed by uracil phosphoribosyltransferase: GII34_07910, GII34_12820; pyrimidine operon attenuation protein / uracil phosphoribosyltransferase: pyrR (GII34_12610).
- UMP <=> Uridine. UTP + Uridine <=> UDP + UMP (R00967). Catalysed by uridine kinase: GII34_14865.
- UMP <=> Uridine. GTP + Uridine <=> GDP + UMP (R00968, EC 2.7.1.48). Catalysed by uridine kinase: GII34_14865.
- UMP <=> Uridine. ITP + Uridine <=> IDP + UMP (R00970). Catalysed by uridine kinase: GII34_14865.
- UMP <=> Uridine. dGTP + Uridine <=> dGDP + UMP (R01880). Catalysed by uridine kinase: GII34_14865.
- UMP <=> Uridine. dTTP + Uridine <=> dTDP + UMP (R02097). Catalysed by uridine kinase: GII34_14865.
- UMP <=> Uridine. dCTP + Uridine <=> dCDP + UMP (R02327). Catalysed by uridine kinase: GII34_14865.
- UMP <=> Uridine. dUTP + Uridine <=> dUDP + UMP (R02332). Catalysed by uridine kinase: GII34_14865.
- Thiamin diphosphate <=> Thiamin monophosphate. Thiamin diphosphate + H2O <=> Thiamin monophosphate + Orthophosphate (R00615, EC 3.6.1.-). Catalysed by ribosome biogenesis GTPase / thiamine phosphate phosphatase: rsgA.
- Thiamin diphosphate <=> Thiamin triphosphate. Thiamin diphosphate + ADP <=> Thiamin triphosphate + AMP (R11319, EC 2.7.4.3). Catalysed by adenylate kinase: GII34_17595.
- Inositol 1-phosphate <=> myo-Inositol. Inositol 1-phosphate + H2O <=> myo-Inositol + Orthophosphate (R01185, EC 3.1.3.25). Catalysed by myo-inositol-1(or 4)-monophosphatase: GII34_10435, GII34_14000, GII34_16465.
- myo-Inositol <=> 2,4,6/3,5-Pentahydroxycyclohexanone. myo-Inositol + NAD+ <=> 2,4,6/3,5-Pentahydroxycyclohexanone + NADH + H+ (R01183, EC 1.1.1.18). Catalysed by myo-inositol 2-dehydrogenase / D-chiro-inositol 1-dehydrogenase: GII34_01010, GII34_20460.
- 2,4,6/3,5-Pentahydroxycyclohexanone <=> 3D-3,5/4-Trihydroxycyclohexane-1,2-dione. 2,4,6/3,5-Pentahydroxycyclohexanone <=> 3D-3,5/4-Trihydroxycyclohexane-1,2-dione + H2O (R02782, EC 4.2.1.44). Catalysed by inosose dehydratase: GII34_01005.
- 3D-3,5/4-Trihydroxycyclohexane-1,2-dione <=> 5-Deoxy-D-glucuronate. 3D-3,5/4-Trihydroxycyclohexane-1,2-dione + H2O <=> 5-Deoxy-D-glucuronate (R08603, EC 3.7.1.22). Catalysed by 3D-(3,5/4)-trihydroxycyclohexane-1,2-dione acylhydrolase (decyclizing): iolD (GII34_01000).
- 5-Deoxy-D-glucuronate <=> 2-Deoxy-5-keto-D-gluconic acid (R08503, EC 5.3.1.30). Catalysed by 5-deoxy-glucuronate isomerase: iolB (GII34_00995).
- 1-Phosphatidyl-D-myo-inositol <=> Phosphatidyl-myo-inositol monomannoside. GDP-D-mannose + 1-Phosphatidyl-D-myo-inositol <=> GDP + Phosphatidyl-myo-inositol monomannoside (R12038, EC 2.4.1.345). Catalysed by phosphatidyl-myo-inositol alpha-mannosyltransferase: GII34_10775.
- Phosphatidyl-myo-inositol monomannoside <=> Triacylated phosphatidyl-myo-inositol monomannoside. Acyl-CoA + Phosphatidyl-myo-inositol monomannoside <=> CoA + Triacylated phosphatidyl-myo-inositol monomannoside (R12039, EC 2.3.1.265). Catalysed by phosphatidylinositol dimannoside acyltransferase: GII34_10770.
- Triacylated phosphatidyl-myo-inositol monomannoside <=> Triacylated phosphatidyl-myo-inositol dimannoside. GDP-D-mannose + Triacylated phosphatidyl-myo-inositol monomannoside <=> GDP + Triacylated phosphatidyl-myo-inositol dimannoside (R12041, EC 2.4.1.346). Catalysed by phosphatidyl-myo-inositol dimannoside synthase: GII34_14470.
- Phosphatidyl-myo-inositol monomannoside <=> Phosphatidyl-myo-inositol dimannoside. GDP-D-mannose + Phosphatidyl-myo-inositol monomannoside <=> GDP + Phosphatidyl-myo-inositol dimannoside (R12040, EC 2.4.1.346). Catalysed by phosphatidyl-myo-inositol dimannoside synthase: GII34_14470.
- Phosphatidyl-myo-inositol dimannoside <=> Triacylated phosphatidyl-myo-inositol dimannoside. Acyl-CoA + Phosphatidyl-myo-inositol dimannoside <=> CoA + Triacylated phosphatidyl-myo-inositol dimannoside (R12042, EC 2.3.1.265). Catalysed by phosphatidylinositol dimannoside acyltransferase: GII34_10770.
- Menaquinone <=> Menaquinol. Menaquinone + H+ + NADH <=> Menaquinol + NAD+ (R02964, EC 1.6.5.2). Catalysed by NAD(P)H dehydrogenase (quinone): GII34_19400.
- 4-Hydroxybenzoate <=> 3,4-Dihydroxybenzoate. 4-Hydroxybenzoate + Oxygen + NADPH + H+ <=> 3,4-Dihydroxybenzoate + NADP+ + H2O (R01298, EC 1.14.13.2). Catalysed by p-hydroxybenzoate 3-monooxygenase: GII34_05725, GII34_12225.
- 2-Polyprenyl-6-methoxy-1,4-benzoquinone <=> 2-Polyprenyl-3-methyl-6-methoxy-1,4-benzoquinone. 2-Polyprenyl-6-methoxy-1,4-benzoquinone + S-Adenosyl-L-methionine <=> 2-Polyprenyl-3-methyl-6-methoxy-1,4-benzoquinone + S-Adenosyl-L-homocysteine (R08774). Catalysed by demethylmenaquinone methyltransferase / 2-methoxy-6-polyprenyl-1,4-benzoquinol methylase: GII34_04360.
- Links Ubiquinol and Ubiquinone. 2 Ubiquinol + Oxygen + 4 H+ <=> 2 Ubiquinone + 2 H2O + 4 H+ (R11325, EC 7.1.1.7). Catalysed by cytochrome bd ubiquinol oxidase subunit I: GII34_05335; cytochrome bd ubiquinol oxidase subunit II: cydB (GII34_05340).
- meso-2,6-Diaminoheptanedioate <=> UDP-N-acetylmuramoyl-L-alanyl-gamma-D-glutamyl-meso-2,6-diaminopimelate. ATP + UDP-N-acetylmuramoyl-L-alanyl-D-glutamate + meso-2,6-Diaminoheptanedioate <=> ADP + Orthophosphate + UDP-N-acetylmuramoyl-L-alanyl-gamma-D-glutamyl-meso-2,6-diaminopimelate (R02788, EC 6.3.2.13). Catalysed by UDP-N-acetylmuramoyl-L-alanyl-D-glutamate--2,6-diaminopimelate ligase: GII34_14335.
- UDP-N-acetylmuramoyl-L-alanyl-gamma-D-glutamyl-meso-2,6-diaminopimelate <=> UDP-N-acetylmuramoyl-L-alanyl-D-glutamyl-6-carboxy-L-lysyl-D-alanyl-D-alanine. ATP + UDP-N-acetylmuramoyl-L-alanyl-gamma-D-glutamyl-meso-2,6-diaminopimelate + D-Alanyl-D-alanine <=> ADP + Orthophosphate + UDP-N-acetylmuramoyl-L-alanyl-D-glutamyl-6-carboxy-L-lysyl-D-alanyl-D-alanine (R04617, EC 6.3.2.10). Catalysed by UDP-N-acetylmuramoyl-tripeptide--D-alanyl-D-alanine ligase: murF (GII34_21510).
- UDP-N-acetylmuramoyl-L-alanyl-D-glutamyl-6-carboxy-L-lysyl-D-alanyl-D-alanine <=> Undecaprenyl-diphospho-N-acetylmuramoyl-L-alanyl-D-glutamyl-meso-2,6-diaminopimeloyl-D-alanyl-D-alanine. UDP-N-acetylmuramoyl-L-alanyl-D-glutamyl-6-carboxy-L-lysyl-D-alanyl-D-alanine + di-trans,poly-cis-Undecaprenyl phosphate <=> UMP + Undecaprenyl-diphospho-N-acetylmuramoyl-L-alanyl-D-glutamyl-meso-2,6-diaminopimeloyl-D-alanyl-D-alanine (R05630, EC 2.7.8.13). Catalysed by phospho-N-acetylmuramoyl-pentapeptide-transferase: GII34_14325.
- Undecaprenyl-diphospho-N-acetylmuramoyl-L-alanyl-D-glutamyl-meso-2,6-diaminopimeloyl-D-alanyl-D-alanine <=> Undecaprenyl-diphospho-N-acetylmuramoyl-(N-acetylglucosamine)-L-alanyl-D-glutamyl-meso-2,6-diaminopimeloyl-D-alanyl-D-alanine. Undecaprenyl-diphospho-N-acetylmuramoyl-L-alanyl-D-glutamyl-meso-2,6-diaminopimeloyl-D-alanyl-D-alanine + UDP-N-acetyl-alpha-D-glucosamine <=> Undecaprenyl-diphospho-N-acetylmuramoyl-(N-acetylglucosamine)-L-alanyl-D-glutamyl-meso-2,6-diaminopimeloyl-D-alanyl-D-alanine + UDP (R05032, EC 2.4.1.227). Catalysed by UDP-N-acetylglucosamine--N-acetylmuramyl-(pentapeptide) pyrophosphoryl-undecaprenol N-acetylglucosamine transferase: murG (GII34_14310).
- UDP-glucose <=> D-Glucose 1-phosphate. UDP-glucose + H2O <=> UMP + D-Glucose 1-phosphate (R00287, EC 3.6.1.9). Catalysed by nucleoside triphosphate diphosphatase: GII34_06830.
- Sucrose <=> D-Glucose + D-Fructose. Sucrose + H2O <=> D-Fructose + D-Glucose (R00801, EC 3.2.1.20). Catalysed by alpha-glucosidase: GII34_09275, GII34_21255.
- alpha,alpha-Trehalose <=> D-Glucose. alpha,alpha-Trehalose + Orthophosphate <=> D-Glucose + beta-D-Glucose 1-phosphate (R02727, EC 2.4.1.64). Catalysed by alpha,alpha-trehalose phosphorylase: GII34_06560.
